Rhodopseudomonas_palustris_CGA009_SEED_model (yw595/SEED): Phenylalanine and Tyrosine Branches from Chorismate
Organism: Rhodopseudomonas palustris CGA009
5 reactions and 2 genes.

- 2-Oxoglutarate + L-Tyrosine <-> L-Glutamate + p-hydroxyphenylpyruvate in the cytosol. L-Tyrosine:2-oxoglutarate aminotransferase (EC 2.6.1.1, 2.6.1.9), encoded by peg.4418.
- 2-Oxoglutarate + L-Phenylalanine <-> L-Glutamate + Phenylpyruvate in the cytosol. L-Phenylalanine:2-oxoglutarate aminotransferase (EC 2.6.1.1, 2.6.1.9), encoded by peg.4418.
- Oxaloacetate + Pretyrosine <-> L-Aspartate + Prephenate in the cytosol. L-Aspartate:2-oxoglutarate aminotransferase (EC 2.6.1.57), encoded by peg.4418.
- NADP + Prephenate -> NADPH + CO2 + p-hydroxyphenylpyruvate in the cytosol. Prephenate:NADP+ oxidoreductase(decarboxylating) (EC 1.3.1.13), encoded by peg.4419.
- NAD + Prephenate -> NADH + CO2 + p-hydroxyphenylpyruvate in the cytosol. Prephenate:NAD+ oxidoreductase(decarboxylating) (EC 1.3.1.43), encoded by peg.4419.